One subsystem of 29382.24 (emmamglass/PATHGENN), a genome-scale metabolic model of Staphylococcus cohnii: 30 reactions and 31 genes.
The model file names no subsystems; reactions are grouped by the subsystem or pathway that their identifiers have in BiGG, VMH, KEGG or MetaCyc, so a group may be only a fragment of its pathway.
Gene identifiers with a prefix, such as ctm:Cabther_B0078, appear to be sequence matches in KEGG and can belong to other species.

reaction | equation | compartment | EC | gene rule | PMID
Atp-Dependent Ferredoxin:Protochlorophyllide-A 7,8-Oxidoreductase | Protochlorophyllide + H2O + ATP + H+ <=> Chlorophyllide + ADP + Phosphate | cytosol | 1.18.-.-, 1.3.7.7 | ctm:Cabther_B0078 | -
3-vinylbacteriochlorophyllide-a:ferredoxin oxidoreductase | Reducedferredoxin + 2 H+ + Chlorophyllide <=> 2-deacetyl-2-vinyl bacteriochlorophyllide a + Oxidizedferredoxin | cytosol | - | mpur:MARPU_13275 | -
3-hydroxyethylbacteriochlorophyllide-a:ferredoxin oxidoreductase | 2-devinyl-2-hydroxyethylchlorophyllide a + 2 H+ + Reducedferredoxin <=> 3-Hydroxyethylbacteriochlorophyllide a + Oxidizedferredoxin | cytosol | - | mpur:MARPU_13275 | -
S-Adenosyl-L-Methionine:Cobalt-Precorrin-5B (C1)-Methyltransferase | Cobalt-precorrin 5B + S-Adenosyl-L-methionine <=> Cobalt-precorrin 6 + S-Adenosyl-homocysteine + H+ | cytosol | 2.1.1.195 | pth:PTH_0951 or fpr:FP2_02770 | -
Precorrin 5 <=> Precorrin 6X | Precorrin 5 + H2O + S-Adenosyl-L-methionine <=> Precorrin 6A + S-Adenosyl-homocysteine + Acetate + 2 H+ | cytosol | 2.1.1.152 | mbry:B1812_16085 | -
Uroporphyrinogen Methyltransferase | UroporphyrinogenIII + 2 S-Adenosyl-L-methionine <=> Precorrin 2 + 2 S-Adenosyl-homocysteine + H+ | cytosol | 2.1.1.107 | scoh:BZ166_04185 | -
S-Adenosyl-L-methionine:precorrin-3B C17-methyltransferase | Precorrin 3B + S-Adenosyl-L-methionine <=> Precorrin 4 + S-Adenosyl-homocysteine + 2 H+ | cytosol | 2.1.1.131 | ful:C4N20_15045 | -
precorrin-3B C17-methyltransferase | Cobalt-precorrin 3 + S-Adenosyl-L-methionine <=> Cobalt-precorrin 4 + S-Adenosyl-homocysteine + H+ | cytosol | 2.1.1.131 | ful:C4N20_15045 | -
S-Adenosyl-L-methionine:uroporphyrin-III C-methyltransferase | NAD + Precorrin 2 <=> NADH + 2 H+ + Sirohydrochlorin | cytosol | 1.3.1.76 | snl:BJD96_13505 | -
Sirohydrochlorin Ferrochelatase | Sirohydrochlorin + Fe2+ <=> Siroheme + 2 H+ | cytosol | 4.99.1.4 | snl:BJD96_13510 or snl:BJD96_13505 | -
Anaerobic Cobalt Chelatase | Co2+ + Sirohydrochlorin <=> Cobalt-precorrin 2 + 2 H+ | cytosol | 4.99.1.3 | kal:KALB_1452 | -
(S)-4-Amino-5-oxopentanoate 4,5-aminomutase | L-Glutamate1-semialdehyde <=> 5-Aminolevulinate | cytosol | 5.4.3.8 | snl:BJD96_06050 or snl:BJD96_05045 | -
5-Aminolevulinate hydro-lyase(adding 5-aminolevulinate and | 2 5-Aminolevulinate => 2 H2O + H+ + Porphobilinogen | cytosol | 4.2.1.24 | scoh:BZ166_10055 | -
(4-[2-carboxyethyl]-3-[carboxymethyl]pyrrol-2-yl)methyltransferase (hydrolysing) | 4 Porphobilinogen + H2O => Hydroxymethylbilane + 4 NH3 | cytosol | 2.5.1.61, 4.3.1.8 | snl:BJD96_06035 | -
Hydroxymethylbilane hydro-lyase(cyclizing) | Hydroxymethylbilane <=> H2O + UroporphyrinogenIII | cytosol | 4.2.1.75 | ial:IALB_0540 or scoh:BZ166_10050 | -
Uroporphyrinogen Iii Decarboxylase | 4 H+ + UroporphyrinogenIII => 4 CO2 + CoproporphyrinogenIII | cytosol | 4.1.1.37 | scoh:BZ166_09395 | -
Coproporphyrinogen-Iii:S-Adenosyl-L-Methionine Oxidoreductase(Decarboxylating) | CoproporphyrinogenIII + 2 S-Adenosyl-L-methionine <=> 2 5'-Deoxyadenosine + 2 CO2 + 2 L-Methionine + ProtoporphyrinogenIX | cytosol | 1.3.98.3, 1.3.99.22 | bjs:MY9_2575 | -
Protoporphyrinogen Oxidase (Ppox) | 2 ProtoporphyrinogenIX + 3 O2 <=> 6 H2O + 2 Protoporphyrin | cytosol | 1.3.3.4 | snl:BJD96_05370 | -
FCLT | Protoporphyrin + Fe2+ <=> Heme + 2 H+ | cytosol | 4.99.1.1 | acij:JS278_00702 or scoh:BZ166_09400 | -
Heme O Biosynthesis | Heme + Farnesyldiphosphate + H2O <=> hemeO + PPi + H+ | cytosol | 2.5.1.- | sxo:SXYL_01819 | -
Hydrogenobyrinic-Acid-A,C-Diamide:Cobalt Cobalt-Ligase (Adp-Forming) | Co2+ + Hydrogenobyrinate diamide + H2O + ATP <=> Cob(II)yrinate diamide + ADP + Phosphate + 5 H+ | cytosol | 6.6.1.2 | meta:Y590_25770 | -
Bilirubin:oxygen oxidoreductase | 2 Bilirubin + O2 => 2 Biliverdin + 2 H2O | cytosol | 1.3.3.5 | pue:FV140_01735 | -
RXN-10642 | UroporphyrinogenI + 4 H+ => CoproporphyrinogenI + 4 CO2 | cytosol | 4.1.1.37 | scoh:BZ166_09395 | -
Ferroxidase, Iron Ii:Oxygen Oxidoreductase | O2 + 4 H+ + 4 Fe2+ <=> 4 fe3 + 2 H2O | cytosol | 1.16.3.1 | saci:Sinac_7157 | -
CobT | Dimethylbenzimidazole + Nicotinate ribonucleotide <=> H+ + Niacin + alpha-Ribazole 5'-phosphate | cytosol | 2.4.2.21 | bpsa:BBU_1201 | -
alpha-ribazole 5-phosphate phosphatase | alpha-Ribazole 5'-phosphate + H2O => alpha-Ribazole + Phosphate | cytosol | 3.1.3.73 | thep:DYI95_010310 or mye:AB431_19055 | -
Adenosyl cobinamide phosphate guanyltransferase | Adenosyl cobinamide phosphate + GTP <=> Adenosylcobinamide-GDP + PPi | cytosol | 2.7.7.62 | ast:Asulf_00564 | -
precorrin-8X methylmutase | Cobalt-precorrin 8 <=> Cobyrinate + H+ | cytosol | 5.4.1.2, 5.4.99.60 | chon:NIES4102_42590 | -
Precorrin 8X 11,12-methylmutase | Precorrin 8 + 3 H+ <=> Hydrogenobyrinate | cytosol | 5.4.1.2, 5.4.99.61 | chon:NIES4102_42590 | -
adenosylcobyric acid synthase (glutamine-hydrolysing) | Adenosyl cobyrinate diamide + 4 H2O + 4 ATP + 4 L-Glutamine <=> Adenosylcobyric acid + 4 ADP + 4 Phosphate + 4 L-Glutamate + 4 H+ | cytosol | 6.3.5.10 | mif:Metin_0991 | -

Genes: sxo:SXYL_01819, ctm:Cabther_B0078, pth:PTH_0951, fpr:FP2_02770, snl:BJD96_06035, acij:JS278_00702, scoh:BZ166_09400, snl:BJD96_06050, snl:BJD96_05045, mbry:B1812_16085, meta:Y590_25770, snl:BJD96_05370, mpur:MARPU_13275, snl:BJD96_13510, snl:BJD96_13505, scoh:BZ166_04185, pue:FV140_01735, bjs:MY9_2575, scoh:BZ166_10055, scoh:BZ166_09395, ial:IALB_0540, scoh:BZ166_10050, thep:DYI95_010310, mye:AB431_19055, kal:KALB_1452, saci:Sinac_7157, bpsa:BBU_1201, ful:C4N20_15045, ast:Asulf_00564, chon:NIES4102_42590, mif:Metin_0991

Subsystem: Porphyrin and chlorophyll metabolism